One subsystem of 89153.9 (emmamglass/ProbioticsAndWomensHealth), a genome-scale metabolic model of [Clostridium] hylemonae: 6 reactions and 7 genes.
The model file names no subsystems; reactions are grouped by the subsystem or pathway that their identifiers have in BiGG, VMH, KEGG or MetaCyc, so a group may be only a fragment of its pathway.
The model names genes by KEGG entries, such as fsu:Fisuc_1694. These are probably homologs, not this organism's own genes.

- 4-Carboxymuconolactone + H+ => 3-oxoadipate-enol-lactone + CO2 in the cytosol. 4-Carboxymuconolactone carboxy-lyase (EC 4.1.1.44), encoded by fsu:Fisuc_1694 or rsc:RCFBP_11121.
- 3-oxoadipate-enol-lactone + H2O <=> 3-Oxoadipate + H+ in the cytosol. 4-Carboxymethylbut-3-en-4-olide enol-lactonohydrolase (EC 3.1.1.24), encoded by wma:WM2015_755 or amt:Amet_1907.
- Parapyruvate <=> 2 Pyruvate in the cytosol. 4-Hydroxy-4-Methyl-2-Oxoglutarate Pyruvate-Lyase (Pyruvate-Forming) (EC 4.1.3.17), encoded by roo:G5S37_08385.
- 4-Carboxy-4-hydroxy-2-oxoadipate <=> Pyruvate + Oxaloacetate in the cytosol. 4-Carboxy-4-Hydroxy-2-Oxoadipate Oxaloacetate-Lyase (Pyruvate-Forming) (EC 4.1.3.17), encoded by roo:G5S37_08385.
- 2-Pyrone-4,6-dicarboxylate + H2O <=> 4-Carboxy-2-hydroxyhexa-2,4-dienedioate + H+ in the cytosol. 2-Pyrone-4,6-dicarboxylate lactonohydrolase (EC 3.1.1.57), encoded by gmr:GmarT_08140.
- 2-Hydroxymuconate <=> 4-Oxalocrotonate in the cytosol. 4-oxalocrotonate tautomerase (EC 5.3.2.-, 5.3.2.6), encoded by eav:EH197_09480.

Subsystem: Benzoate degradation